Xylene degradation in an organism or community that the file does not name
Subsystem of Salmonella_SEED_model (hariszaf/Salmonella-infantis-GEM), a genome-scale metabolic model of an organism or community that the file does not name. It holds 3 reactions and 2 genes.
The model file names no subsystems; reactions are grouped by the subsystem or pathway that their identifiers have in BiGG, VMH, KEGG or MetaCyc, so a group may be only a fragment of its pathway.

1. 2-Hydroxy-6-oxo-7-methylocta-2,4-dienoate acylhydrolase, EC 3.7.1.-
   H2O + 2-Hydroxy-6-oxo-7-methylocta-2,4-dienoate ⇌ H+ + Oxopent-4-enoate + Isobutyrate  (cytosol_0)
   Genes: fig|6666666.963724.peg.4520

2. 2-hydroxymuconic semi-aldehyde (m-xylene), EC 3.7.1.-
   Acetate + H+ + Oxopent-4-enoate ⇌ H2O + 2-Hydroxy-6-oxo-hept-2,4-dienoate  (cytosol_0)
   Genes: fig|6666666.963724.peg.4520

3. propanal NAD plus oxidoreductase CoA acylating, EC 1.2.1.-, 1.2.1.87
   NAD + CoA + Propanal ⇌ NADH + H+ + Propionyl-CoA  (cytosol_0)
   Genes: fig|6666666.963724.peg.4543